# Cardiolipin Biosynthesis CL(18:0/22:5(4Z,7Z,10Z,13Z,16Z)/20:4(5Z,8Z,11Z,14Z)/14:0) (SMP0651303)

Organism: Rattus norvegicus
Category: Metabolite Pathway / Metabolic
Propagated by homology from SMP021342

## Description
Cardiolipin (CL) is an important component of the inner mitochondrial membrane where it constitutes about 20% of the total lipid composition. It is essential for the optimal function of numerous enzymes that are involved in mitochondrial energy metabolism (Wikipedia). Cardiolipin biosynthesis occurs mainly in the mitochondria, but there also exists an alternative synthesis route for CDP-diacylglycerol that takes place in the endoplasmic reticulum. This second route may supplement this pathway. All membrane-localized enzymes are coloured dark green in the image. First, dihydroxyacetone phosphate (or glycerone phosphate) from glycolysis is used by the cytosolic enzyme glycerol-3-phosphate dehydrogenase [NAD(+)] to synthesize sn-glycerol 3-phosphate. Second, the mitochondrial outer membrane enzyme glycerol-3-phosphate acyltransferase esterifies an acyl-group to the sn-1 position of sn-glycerol 3-phosphate to form 1-acyl-sn-glycerol 3-phosphate (lysophosphatidic acid or LPA). Third, the enzyme 1-acyl-sn-glycerol-3-phosphate acyltransferase converts LPA into phosphatidic acid (PA or 1,2-diacyl-sn-glycerol 3-phosphate) by esterifying an acyl-group to the sn-2 position of the glycerol backbone. PA is then transferred to the inner mitochondrial membrane to continue cardiolipin synthesis. Fourth, magnesium-dependent phosphatidate cytidylyltransferase catalyzes the conversion of PA into CDP-diacylglycerol. Fifth, CDP-diacylglycerol--glycerol-3-phosphate 3-phosphatidyltransferase synthesizes phosphatidylglycerophosphate (PGP). Sixth, phosphatidylglycerophosphatase and protein-tyrosine phosphatase dephosphorylates PGP to form phosphatidylglycerol (PG). Last, cardiolipin synthase catalyzes the synthesis of cardiolipin by transferring a phosphatidyl group from a second CDP-diacylglycerol to PG. It requires a divalent metal cation cofactor.

## References
PMID 15057822, PMID 22673903, PMID 15489334, PMID 15632090